Pathway: Degradation of aromatic compounds - Stenotrophomonas acidaminiphila
KEGG pathway sacz01220
Organism: Stenotrophomonas acidaminiphila (Prokaryotes > Bacteria > other Gammaproteobacteria > Stenotrophomonas)
Genes are placed on KEGG's reference pathway by orthology. The organism may not use every step.
Class: Pathway map

[Reactions]
2-Hydroxy-2,4-pentadienoate => 4-Hydroxy-2-oxopentanoate. 2-Hydroxy-2,4-pentadienoate + H2O <=> 4-Hydroxy-2-oxopentanoate (R02601, EC 4.2.1.80). Catalysed by 2-keto-4-pentenoate hydratase: mhpD (AOT14_00290).
trans-Cinnamate => cis-3-(3-Carboxyethenyl)-3,5-cyclohexadiene-1,2-diol. trans-Cinnamate + Oxygen + NADH + H+ <=> cis-3-(3-Carboxyethenyl)-3,5-cyclohexadiene-1,2-diol + NAD+ (R06783, EC 1.14.12.19). Catalysed by 3-phenylpropionate/trans-cinnamate dioxygenase ferredoxin component: AOT14_27020.
3,4-Dihydroxybenzoate => 3-Carboxy-cis,cis-muconate. 3,4-Dihydroxybenzoate + Oxygen <=> 3-Carboxy-cis,cis-muconate (R01631, EC 1.13.11.3). Catalysed by protocatechuate 3,4-dioxygenase, beta subunit: AOT14_20720.
Phenylpropanoate => cis-3-(Carboxy-ethyl)-3,5-cyclo-hexadiene-1,2-diol. Phenylpropanoate + Oxygen + NADH + H+ <=> cis-3-(Carboxy-ethyl)-3,5-cyclo-hexadiene-1,2-diol + NAD+ (R06782, EC 1.14.12.19). Catalysed by 3-phenylpropionate/trans-cinnamate dioxygenase ferredoxin component: AOT14_27020.
1-Hydroxymethylnaphthalene => 1-Naphthaldehyde. 1-Hydroxymethylnaphthalene + NAD+ <=> 1-Naphthaldehyde + NADH + H+ (R06917, EC 1.1.1.1). Catalysed by S-(hydroxymethyl)glutathione dehydrogenase / alcohol dehydrogenase: adhC (AOT14_07450); alcohol dehydrogenase, propanol-preferring: AOT14_00200.
(2-Naphthyl)methanol => 2-Naphthaldehyde. (2-Naphthyl)methanol + NAD+ <=> 2-Naphthaldehyde + NADH + H+ (R06927, EC 1.1.1.1). Catalysed by S-(hydroxymethyl)glutathione dehydrogenase / alcohol dehydrogenase: adhC; alcohol dehydrogenase, propanol-preferring: AOT14_00200.
